One subsystem of ModelinRefCondition_acald (SystemsBioinformatics/cbmpy), a genome-scale metabolic model of an organism or community that the file does not name: 22 reactions.
The model file names no subsystems; reactions are grouped by the subsystem or pathway that their identifiers have in BiGG, VMH, KEGG or MetaCyc, so a group may be only a fragment of its pathway.

reaction | equation | compartment | EC | gene rule | PMID
Glucokinase | ATP + D-Glucose => ADP + H+ + D-Glucose 6-phosphate | cytosol | - | - | -
enolase | D-Glycerate 2-phosphate <=> H2O + Phosphoenolpyruvate | cytosol | 4.2.1.11 | - | -
pyruvate kinase | ADP + H+ + Phosphoenolpyruvate => ATP + Pyruvate | cytosol | 2.7.1.40 | - | -
pyruvate dehydrogenase | Nicotinamide adenine dinucleotide + Coenzyme A + Pyruvate => Nicotinamide adenine dinucleotide - reduced + CO2 + Acetyl-CoA | cytosol | 1.2.1, 1.2.1.51, 1.2.4.1 | - | -
phosphoenolpyruvate synthase | ATP + H2O + Pyruvate => 2 H+ + Phosphate + AMP + Phosphoenolpyruvate | cytosol | 2.7.9.2 | - | -
Pyruvate-ferredoxin oxidoreductase | Coenzyme A + Pyruvate + 2 Oxidized ferredoxin => H+ + CO2 + Acetyl-CoA + 2 Reduced ferredoxin | cytosol | 1.2.7.1, 1.2.7.11 | - | -
phosphoglycerate mutase | D-Glycerate 2-phosphate <=> 3-Phospho-D-glycerate | cytosol | 5.4.2.1, 5.4.2.11, 5.4.2.12 | - | -
phosphoglycerate kinase | ATP + 3-Phospho-D-glycerate <=> ADP + 3-Phospho-D-glyceroyl phosphate | cytosol | 2.7.2.3 | - | -
glyceraldehyde-3-phosphate dehydrogenase (NAD(P)+) (phosphorylating) | H+ + Nicotinamide adenine dinucleotide phosphate - reduced + 3-Phospho-D-glyceroyl phosphate => Nicotinamide adenine dinucleotide phosphate + Phosphate + Glyceraldehyde 3-phosphate | cytosol | 1.2.1.13, 1.2.1.59 | - | -
triose-phosphate isomerase | Dihydroxyacetone phosphate <=> Glyceraldehyde 3-phosphate | cytosol | 5.3.1.1 | - | -
fructose-bisphosphate aldolase | D-Fructose 1,6-bisphosphate <=> Glyceraldehyde 3-phosphate + Dihydroxyacetone phosphate | cytosol | 4.1.2.13 | - | -
Diphosphoglyceromutase | 3-Phospho-D-glyceroyl phosphate <=> H+ + 2,3-Disphospho-D-glycerate | cytosol | 5.4.2.4 | - | -
hexokinase (D-glucose_ATP) | ATP + D-Glucose => ADP + D-Glucose 6-phosphate + H+ | cytosol | 2.7.1.1, 2.7.1.2 | - | -
Glucose-6-phosphate isomerase | D-Glucose 6-phosphate <=> D-Fructose 6-phosphate | cytosol | 5.3.1.9 | - | -
Phosphofructokinase | ATP + D-Fructose 6-phosphate => ADP + H+ + D-Fructose 1,6-bisphosphate | cytosol | 2.7.1.11 | - | -
fructose-bisphosphatase | H2O + D-Fructose 1,6-bisphosphate => Phosphate + D-Fructose 6-phosphate | cytosol | 3.1.3.11 | - | -
alcohol dehydrogenase (ethanol, NADP) | Nicotinamide adenine dinucleotide phosphate + Ethanol <=> H+ + Nicotinamide adenine dinucleotide phosphate - reduced + Acetaldehyde | cytosol | 1.1.1.1, 1.1.1.184, 1.1.1.2 | - | -
glycogen phosphorylase | Phosphate + Glycogen => D-Glucose 1-phosphate | cytosol | - | - | -
glucose-1-phosphate adenylyltransferase | ATP + H+ + D-Glucose 1-phosphate => Diphosphate + ADPglucose | cytosol | 2.7.7.27 | - | -
glycogen synthase (ADPGlc) | ADPglucose => ADP + H+ + Glycogen | cytosol | 2.4.1.21 | - | -
1,4-alpha-glucan branching enzyme (glycogen -> bglycogen) | Glycogen => branching glycogen | cytosol | 2.4.1.18 | - | -
glycogen phosphorylase | Phosphate + branching glycogen => D-Glucose 1-phosphate | cytosol | 2.4.1.1 | - | -

Subsystem: Glycolysis / Gluconeogenesis